Selenocompound metabolism - Corynebacterium pseudotuberculosis CIP 52.97
KEGG pathway coi00450
Organism: Corynebacterium pseudotuberculosis CIP 52.97 (Prokaryotes > Bacteria > Actinomycetota > Corynebacterium)
Genes are placed on KEGG's reference pathway by orthology. The organism may not use every step.
Class: Metabolism > Metabolism of other amino acids

Reactions
- L-Selenocysteine => L-Alanine + Hydrogen selenide. L-Selenocysteine + Reduced acceptor <=> Hydrogen selenide + L-Alanine + Acceptor (R03599, EC 4.4.1.16). Catalysed by cysteine desulfurase / selenocysteine lyase: sufS (CPCIP5297_05655).
- Selenohomocysteine => L-Selenomethionine. Selenohomocysteine + 5-Methyltetrahydropteroyltri-L-glutamate <=> L-Selenomethionine + Tetrahydropteroyltri-L-glutamate (R09365, EC 2.1.1.13). Catalysed by 5-methyltetrahydrofolate--homocysteine methyltransferase: metH (CPCIP5297_05455).
- L-Selenomethionine => Selenomethionyl-tRNA(Met). ATP + L-Selenomethionine + tRNA(Met) <=> AMP + Diphosphate + Selenomethionyl-tRNA(Met) (R04773, EC 6.1.1.10). Catalysed by methionyl-tRNA synthetase: CPCIP5297_03565.
- Selenite => Hydrogen selenide. Hydrogen selenide + 3 NADP+ + 3 H2O <=> Selenite + 3 NADPH + 5 H+ (R03596, EC 1.8.1.9). Catalysed by thioredoxin reductase (NADPH): trxB (CPCIP5297_10825).
- Methylselenic acid => Methaneselenol. 2 NADPH + 2 H+ + Methylselenic acid <=> 2 NADP+ + 2 H2O + Methaneselenol (R09372, EC 1.8.1.9). Catalysed by thioredoxin reductase (NADPH): trxB.
